Fatty acid biosynthesis in an organism or community that the file does not name
Subsystem of Automatically generated from KEGG database (eljungqvist/eciGEL), a genome-scale metabolic model of an organism or community that the file does not name. It holds 118 reactions and 14 genes.

1. Malonyl-CoA:[acyl-carrier-protein] S-malonyltransferase (R01626), EC 2.3.1.39, 2.3.1.85, 2.3.1.86, 2.3.1.-
   Malonyl-CoA + Acyl-carrier protein + 0.0163181 prot_AKU27671.1 -> CoA + Malonyl-[acyl-carrier protein]  (cytosol)
   Genes: IB49_16175
   Note: Included by getKEGGModelForOrganism (using HMMs)

2. Malonyl-CoA:[acyl-carrier-protein] S-malonyltransferase (reversible) (R01626_REV), EC 2.3.1.39, 2.3.1.85, 2.3.1.86, 2.3.1.-
   CoA + Malonyl-[acyl-carrier protein] + 18.4031 prot_AKU27671.1 -> Malonyl-CoA + Acyl-carrier protein  (cytosol)
   Genes: IB49_16175
   Note: Included by getKEGGModelForOrganism (using HMMs)

3. Acyl-[acyl-carrier-protein]:malonyl-[acyl-carrier-protein] C-acyltransferase (decarboxylating) (R04355), EC 2.3.1.41, 2.3.1.85, 2.3.1.86, 2.3.1.179
   H+ + Malonyl-[acyl-carrier protein] + Acetyl-[acyl-carrier protein] + 3.98536e-05 prot_AKU27378.1 -> CO2 + Acyl-carrier protein + Acetoacetyl-[acp]  (cytosol)
   Genes: IB49_14345
   Note: Included by getKEGGModelForOrganism (using HMMs)

4. (3R)-3-hydroxybutanoyl-[acyl-carrier protein]:NADP+ oxidoreductase (reversible) (R04533_REV_EXP_1), EC 1.1.1.100, 1.1.1.-, 2.3.1.85, 2.3.1.86
   NADPH + 2 H+ + Acetoacetyl-[acp] + 0.0969036 prot_AKU27672.1 -> NADP+ + (3R)-3-Hydroxybutanoyl-[acyl-carrier protein]  (cytosol)
   Genes: IB49_16180
   Note: Included by getKEGGModelForOrganism (using HMMs)

5. (3R)-3-hydroxybutanoyl-[acyl-carrier-protein] hydro-lyase (R04428), EC 2.3.1.85, 2.3.1.86, 2.3.1.-, 4.2.1.59
   (3R)-3-Hydroxybutanoyl-[acyl-carrier protein] + 0.042391 prot_AKU26590.1 -> H2O + But-2-enoyl-[acyl-carrier protein]  (cytosol)
   Genes: IB49_09195
   Note: Included by getKEGGModelForOrganism (using HMMs)

6. (3R)-3-hydroxybutanoyl-[acyl-carrier-protein] hydro-lyase (reversible) (R04428_REV), EC 2.3.1.85, 2.3.1.86, 2.3.1.-, 4.2.1.59
   H2O + But-2-enoyl-[acyl-carrier protein] + 0.0992017 prot_AKU26590.1 -> (3R)-3-Hydroxybutanoyl-[acyl-carrier protein]  (cytosol)
   Genes: IB49_09195
   Note: Included by getKEGGModelForOrganism (using HMMs)

7. (3R)-3-hydroxybutanoyl-[acyl-carrier protein]:NADP+ oxidoreductase (R04533_EXP_1), EC 1.1.1.100, 1.1.1.-, 2.3.1.85, 2.3.1.86
   NADP+ + (3R)-3-Hydroxybutanoyl-[acyl-carrier protein] + 0.780365 prot_AKU27672.1 -> NADPH + 2 H+ + Acetoacetyl-[acp]  (cytosol)
   Genes: IB49_16180
   Note: Included by getKEGGModelForOrganism (using HMMs)

8. (3R)-3-hydroxybutanoyl-[acyl-carrier protein]:NADP+ oxidoreductase (reversible) (R04533_REV_EXP_2), EC 1.1.1.100, 1.1.1.-, 2.3.1.85, 2.3.1.86
   NADPH + 2 H+ + Acetoacetyl-[acp] + 0.0130008 prot_AKU26049.1 -> NADP+ + (3R)-3-Hydroxybutanoyl-[acyl-carrier protein]  (cytosol)
   Genes: IB49_05650
   Note: Included by getKEGGModelForOrganism (using HMMs)

9. (3R)-3-hydroxybutanoyl-[acyl-carrier protein]:NADP+ oxidoreductase (R04533_EXP_2), EC 1.1.1.100, 1.1.1.-, 2.3.1.85, 2.3.1.86
   NADP+ + (3R)-3-Hydroxybutanoyl-[acyl-carrier protein] + 0.000728891 prot_AKU26049.1 -> NADPH + 2 H+ + Acetoacetyl-[acp]  (cytosol)
   Genes: IB49_05650
   Note: Included by getKEGGModelForOrganism (using HMMs)

10. (3R)-3-hydroxybutanoyl-[acyl-carrier protein]:NADP+ oxidoreductase (reversible) (R04533_REV_EXP_3), EC 1.1.1.100, 1.1.1.-, 2.3.1.85, 2.3.1.86
   NADPH + 2 H+ + Acetoacetyl-[acp] + 0.0584757 prot_AKU26063.1 -> NADP+ + (3R)-3-Hydroxybutanoyl-[acyl-carrier protein]  (cytosol)
   Genes: IB49_05745
   Note: Included by getKEGGModelForOrganism (using HMMs)

11. (3R)-3-hydroxybutanoyl-[acyl-carrier protein]:NADP+ oxidoreductase (R04533_EXP_3), EC 1.1.1.100, 1.1.1.-, 2.3.1.85, 2.3.1.86
   NADP+ + (3R)-3-Hydroxybutanoyl-[acyl-carrier protein] + 0.00180075 prot_AKU26063.1 -> NADPH + 2 H+ + Acetoacetyl-[acp]  (cytosol)
   Genes: IB49_05745
   Note: Included by getKEGGModelForOrganism (using HMMs)

12. butyryl-[acp]:NADP+ trans-2-oxidoreductase (reversible) (R04430_REV_EXP_1), EC 1.3.1.10, 1.3.1.39, 1.3.1.104, 1.3.1.-
   NADPH + But-2-enoyl-[acyl-carrier protein] + 2.45158 prot_AKU27169.1 -> NADP+ + Butyryl-[acp]  (cytosol)
   Genes: IB49_12935
   Note: Included by getKEGGModelForOrganism (using HMMs)

13. butyryl-[acp]:NADP+ trans-2-oxidoreductase (R04430_EXP_1), EC 1.3.1.10, 1.3.1.39, 1.3.1.104, 1.3.1.-
   NADP+ + Butyryl-[acp] + 0.023031 prot_AKU27169.1 -> NADPH + But-2-enoyl-[acyl-carrier protein]  (cytosol)
   Genes: IB49_12935
   Note: Included by getKEGGModelForOrganism (using HMMs)

14. butyryl-[acp]:NADP+ trans-2-oxidoreductase (reversible) (R04430_REV_EXP_2), EC 1.3.1.10, 1.3.1.39, 1.3.1.104, 1.3.1.-
   NADPH + But-2-enoyl-[acyl-carrier protein] + 8.52039 prot_AKU27405.1 -> NADP+ + Butyryl-[acp]  (cytosol)
   Genes: IB49_14495
   Note: Included by getKEGGModelForOrganism (using HMMs)

15. butyryl-[acp]:NADP+ trans-2-oxidoreductase (R04430_EXP_2), EC 1.3.1.10, 1.3.1.39, 1.3.1.104, 1.3.1.-
   NADP+ + Butyryl-[acp] + 0.0185236 prot_AKU27405.1 -> NADPH + But-2-enoyl-[acyl-carrier protein]  (cytosol)
   Genes: IB49_14495
   Note: Included by getKEGGModelForOrganism (using HMMs)

16. butyryl-[acyl-carrier protein]:malonyl-[acyl-carrier-protein] C-acyltransferase (decarboxylating) (R04952), EC 2.3.1.41, 2.3.1.85, 2.3.1.86, 2.3.1.179
   H+ + Malonyl-[acyl-carrier protein] + Butyryl-[acp] + 0.217053 prot_AKU27378.1 -> CO2 + Acyl-carrier protein + 3-Oxohexanoyl-[acp]  (cytosol)
   Genes: IB49_14345
   Note: Included by getKEGGModelForOrganism (using HMMs)

17. (3R)-3-hydroxyhexanoyl-[acyl-carrier-protein]:NADP+ oxidoreductase (reversible) (R04953_REV_EXP_1), EC 1.1.1.100, 1.1.1.-, 2.3.1.85, 2.3.1.86
   NADPH + H+ + 3-Oxohexanoyl-[acp] + 0.152456 prot_AKU27672.1 -> NADP+ + (R)-3-Hydroxyhexanoyl-[acp]  (cytosol)
   Genes: IB49_16180
   Note: Included by getKEGGModelForOrganism (using HMMs)

18. (3R)-3-hydroxyhexanoyl-[acyl-carrier-protein]:NADP+ oxidoreductase (R04953_EXP_1), EC 1.1.1.100, 1.1.1.-, 2.3.1.85, 2.3.1.86
   NADP+ + (R)-3-Hydroxyhexanoyl-[acp] + 1.17512 prot_AKU27672.1 -> NADPH + H+ + 3-Oxohexanoyl-[acp]  (cytosol)
   Genes: IB49_16180
   Note: Included by getKEGGModelForOrganism (using HMMs)

19. (3R)-3-hydroxyhexanoyl-[acyl-carrier-protein]:NADP+ oxidoreductase (reversible) (R04953_REV_EXP_2), EC 1.1.1.100, 1.1.1.-, 2.3.1.85, 2.3.1.86
   NADPH + H+ + 3-Oxohexanoyl-[acp] + 1.02488e-05 prot_AKU26049.1 -> NADP+ + (R)-3-Hydroxyhexanoyl-[acp]  (cytosol)
   Genes: IB49_05650
   Note: Included by getKEGGModelForOrganism (using HMMs)

20. (3R)-3-hydroxyhexanoyl-[acyl-carrier-protein]:NADP+ oxidoreductase (R04953_EXP_2), EC 1.1.1.100, 1.1.1.-, 2.3.1.85, 2.3.1.86
   NADP+ + (R)-3-Hydroxyhexanoyl-[acp] + 0.385561 prot_AKU26049.1 -> NADPH + H+ + 3-Oxohexanoyl-[acp]  (cytosol)
   Genes: IB49_05650
   Note: Included by getKEGGModelForOrganism (using HMMs)

21. (3R)-3-hydroxyhexanoyl-[acyl-carrier-protein]:NADP+ oxidoreductase (reversible) (R04953_REV_EXP_3), EC 1.1.1.100, 1.1.1.-, 2.3.1.85, 2.3.1.86
   NADPH + H+ + 3-Oxohexanoyl-[acp] + 0.000631381 prot_AKU26063.1 -> NADP+ + (R)-3-Hydroxyhexanoyl-[acp]  (cytosol)
   Genes: IB49_05745
   Note: Included by getKEGGModelForOrganism (using HMMs)

22. (3R)-3-hydroxyhexanoyl-[acyl-carrier-protein]:NADP+ oxidoreductase (R04953_EXP_3), EC 1.1.1.100, 1.1.1.-, 2.3.1.85, 2.3.1.86
   NADP+ + (R)-3-Hydroxyhexanoyl-[acp] + 0.075547 prot_AKU26063.1 -> NADPH + H+ + 3-Oxohexanoyl-[acp]  (cytosol)
   Genes: IB49_05745
   Note: Included by getKEGGModelForOrganism (using HMMs)

23. (3R)-3-hydroxybutanoyl-[acyl-carrier-protein] hydro-lyase (R04954), EC 2.3.1.85, 2.3.1.86, 2.3.1.-, 4.2.1.59
   (R)-3-Hydroxyhexanoyl-[acp] + 0.0864602 prot_AKU26590.1 -> H2O + trans-Hex-2-enoyl-[acp]  (cytosol)
   Genes: IB49_09195
   Note: Included by getKEGGModelForOrganism (using HMMs)

24. (3R)-3-hydroxybutanoyl-[acyl-carrier-protein] hydro-lyase (reversible) (R04954_REV), EC 2.3.1.85, 2.3.1.86, 2.3.1.-, 4.2.1.59
   H2O + trans-Hex-2-enoyl-[acp] + 0.100938 prot_AKU26590.1 -> (R)-3-Hydroxyhexanoyl-[acp]  (cytosol)
   Genes: IB49_09195
   Note: Included by getKEGGModelForOrganism (using HMMs)

25. hexanoyl-[acp]:NADP+ trans-2-oxidoreductase (reversible) (R04956_REV_EXP_1), EC 1.3.1.10, 1.3.1.39, 1.3.1.104, 1.3.1.-
   NADPH + H+ + trans-Hex-2-enoyl-[acp] + 0.167929 prot_AKU27169.1 -> NADP+ + Hexanoyl-[acp]  (cytosol)
   Genes: IB49_12935
   Note: Included by getKEGGModelForOrganism (using HMMs)

26. hexanoyl-[acp]:NADP+ trans-2-oxidoreductase (R04956_EXP_1), EC 1.3.1.10, 1.3.1.39, 1.3.1.104, 1.3.1.-
   NADP+ + Hexanoyl-[acp] + 0.00011103 prot_AKU27169.1 -> NADPH + H+ + trans-Hex-2-enoyl-[acp]  (cytosol)
   Genes: IB49_12935
   Note: Included by getKEGGModelForOrganism (using HMMs)

27. hexanoyl-[acp]:NADP+ trans-2-oxidoreductase (reversible) (R04956_REV_EXP_2), EC 1.3.1.10, 1.3.1.39, 1.3.1.104, 1.3.1.-
   NADPH + H+ + trans-Hex-2-enoyl-[acp] + 0.0737366 prot_AKU27405.1 -> NADP+ + Hexanoyl-[acp]  (cytosol)
   Genes: IB49_14495
   Note: Included by getKEGGModelForOrganism (using HMMs)

28. hexanoyl-[acp]:NADP+ trans-2-oxidoreductase (R04956_EXP_2), EC 1.3.1.10, 1.3.1.39, 1.3.1.104, 1.3.1.-
   NADP+ + Hexanoyl-[acp] + 0.00329681 prot_AKU27405.1 -> NADPH + H+ + trans-Hex-2-enoyl-[acp]  (cytosol)
   Genes: IB49_14495
   Note: Included by getKEGGModelForOrganism (using HMMs)

29. hexanoyl-[acyl-carrier protein]:malonyl-[acyl-carrier-protein] C-acyltransferase (decarboxylating) (R04957), EC 2.3.1.41, 2.3.1.85, 2.3.1.86, 2.3.1.179
   H+ + Malonyl-[acyl-carrier protein] + Hexanoyl-[acp] + 0.127906 prot_AKU27378.1 -> CO2 + Acyl-carrier protein + 3-Oxooctanoyl-[acp]  (cytosol)
   Genes: IB49_14345
   Note: Included by getKEGGModelForOrganism (using HMMs)

30. (3R)-3-hydroxyoctanoyl-[acyl-carrier-protein]:NADP+ oxidoreductase (reversible) (R04536_REV_EXP_1), EC 1.1.1.100, 1.1.1.-, 2.3.1.85, 2.3.1.86
   NADPH + H+ + 3-Oxooctanoyl-[acp] + 0.0314429 prot_AKU27672.1 -> NADP+ + (3R)-3-Hydroxyoctanoyl-[acyl-carrier protein]  (cytosol)
   Genes: IB49_16180
   Note: Included by getKEGGModelForOrganism (using HMMs)

31. (3R)-3-hydroxyoctanoyl-[acyl-carrier-protein]:NADP+ oxidoreductase (R04536_EXP_1), EC 1.1.1.100, 1.1.1.-, 2.3.1.85, 2.3.1.86
   NADP+ + (3R)-3-Hydroxyoctanoyl-[acyl-carrier protein] + 0.0166707 prot_AKU27672.1 -> NADPH + H+ + 3-Oxooctanoyl-[acp]  (cytosol)
   Genes: IB49_16180
   Note: Included by getKEGGModelForOrganism (using HMMs)

32. (3R)-3-hydroxyoctanoyl-[acyl-carrier-protein]:NADP+ oxidoreductase (reversible) (R04536_REV_EXP_2), EC 1.1.1.100, 1.1.1.-, 2.3.1.85, 2.3.1.86
   NADPH + H+ + 3-Oxooctanoyl-[acp] + 0.0142643 prot_AKU26049.1 -> NADP+ + (3R)-3-Hydroxyoctanoyl-[acyl-carrier protein]  (cytosol)
   Genes: IB49_05650
   Note: Included by getKEGGModelForOrganism (using HMMs)

33. (3R)-3-hydroxyoctanoyl-[acyl-carrier-protein]:NADP+ oxidoreductase (R04536_EXP_2), EC 1.1.1.100, 1.1.1.-, 2.3.1.85, 2.3.1.86
   NADP+ + (3R)-3-Hydroxyoctanoyl-[acyl-carrier protein] + 0.00937681 prot_AKU26049.1 -> NADPH + H+ + 3-Oxooctanoyl-[acp]  (cytosol)
   Genes: IB49_05650
   Note: Included by getKEGGModelForOrganism (using HMMs)

34. (3R)-3-hydroxyoctanoyl-[acyl-carrier-protein]:NADP+ oxidoreductase (reversible) (R04536_REV_EXP_3), EC 1.1.1.100, 1.1.1.-, 2.3.1.85, 2.3.1.86
   NADPH + H+ + 3-Oxooctanoyl-[acp] + 7.32192e-05 prot_AKU26063.1 -> NADP+ + (3R)-3-Hydroxyoctanoyl-[acyl-carrier protein]  (cytosol)
   Genes: IB49_05745
   Note: Included by getKEGGModelForOrganism (using HMMs)

35. (3R)-3-hydroxyoctanoyl-[acyl-carrier-protein]:NADP+ oxidoreductase (R04536_EXP_3), EC 1.1.1.100, 1.1.1.-, 2.3.1.85, 2.3.1.86
   NADP+ + (3R)-3-Hydroxyoctanoyl-[acyl-carrier protein] + 0.0272722 prot_AKU26063.1 -> NADPH + H+ + 3-Oxooctanoyl-[acp]  (cytosol)
   Genes: IB49_05745
   Note: Included by getKEGGModelForOrganism (using HMMs)

36. (3R)-3-hydroxyoctanoyl-[acyl-carrier-protein] hydro-lyase (R04537), EC 2.3.1.85, 2.3.1.86, 2.3.1.-, 4.2.1.59
   (3R)-3-Hydroxyoctanoyl-[acyl-carrier protein] + 0.00454953 prot_AKU26590.1 -> H2O + trans-Oct-2-enoyl-[acp]  (cytosol)
   Genes: IB49_09195
   Note: Included by getKEGGModelForOrganism (using HMMs)

37. (3R)-3-hydroxyoctanoyl-[acyl-carrier-protein] hydro-lyase (reversible) (R04537_REV), EC 2.3.1.85, 2.3.1.86, 2.3.1.-, 4.2.1.59
   H2O + trans-Oct-2-enoyl-[acp] + 0.00109339 prot_AKU26590.1 -> (3R)-3-Hydroxyoctanoyl-[acyl-carrier protein]  (cytosol)
   Genes: IB49_09195
   Note: Included by getKEGGModelForOrganism (using HMMs)

38. octanoyl-[acp]:NADP+ trans-2-oxidoreductase (reversible) (R04959_REV_EXP_1), EC 1.3.1.10, 1.3.1.39, 1.3.1.104, 1.3.1.-
   NADPH + H+ + trans-Oct-2-enoyl-[acp] + 0.03196 prot_AKU27169.1 -> NADP+ + Octanoyl-[acp]  (cytosol)
   Genes: IB49_12935
   Note: Included by getKEGGModelForOrganism (using HMMs)

39. octanoyl-[acp]:NADP+ trans-2-oxidoreductase (R04959_EXP_1), EC 1.3.1.10, 1.3.1.39, 1.3.1.104, 1.3.1.-
   NADP+ + Octanoyl-[acp] + 0.694963 prot_AKU27169.1 -> NADPH + H+ + trans-Oct-2-enoyl-[acp]  (cytosol)
   Genes: IB49_12935
   Note: Included by getKEGGModelForOrganism (using HMMs)

40. octanoyl-[acp]:NADP+ trans-2-oxidoreductase (reversible) (R04959_REV_EXP_2), EC 1.3.1.10, 1.3.1.39, 1.3.1.104, 1.3.1.-
   NADPH + H+ + trans-Oct-2-enoyl-[acp] + 0.0862138 prot_AKU27405.1 -> NADP+ + Octanoyl-[acp]  (cytosol)
   Genes: IB49_14495
   Note: Included by getKEGGModelForOrganism (using HMMs)

41. octanoyl-[acp]:NADP+ trans-2-oxidoreductase (R04959_EXP_2), EC 1.3.1.10, 1.3.1.39, 1.3.1.104, 1.3.1.-
   NADP+ + Octanoyl-[acp] + 0.738584 prot_AKU27405.1 -> NADPH + H+ + trans-Oct-2-enoyl-[acp]  (cytosol)
   Genes: IB49_14495
   Note: Included by getKEGGModelForOrganism (using HMMs)

42. Octanoyl-[acyl-carrier protein]:malonyl-[acyl-carrier-protein] C-acyltransferase (decarboxylating) (R04960), EC 2.3.1.41, 2.3.1.85, 2.3.1.86, 2.3.1.179
   H+ + Malonyl-[acyl-carrier protein] + Octanoyl-[acp] + 0.00159798 prot_AKU27378.1 -> CO2 + Acyl-carrier protein + 3-Oxodecanoyl-[acp]  (cytosol)
   Genes: IB49_14345
   Note: Included by getKEGGModelForOrganism (using HMMs)

43. (3R)-3-hydroxydecanoyl-[acyl-carrier-protein]:NADP+ oxidoreductase (reversible) (R04534_REV_EXP_1), EC 1.1.1.100, 1.1.1.-, 2.3.1.85, 2.3.1.86
   NADPH + H+ + 3-Oxodecanoyl-[acp] + 8.09777 prot_AKU27672.1 -> NADP+ + (3R)-3-Hydroxydecanoyl-[acyl-carrier protein]  (cytosol)
   Genes: IB49_16180
   Note: Included by getKEGGModelForOrganism (using HMMs)

44. (3R)-3-hydroxydecanoyl-[acyl-carrier-protein]:NADP+ oxidoreductase (R04534_EXP_1), EC 1.1.1.100, 1.1.1.-, 2.3.1.85, 2.3.1.86
   NADP+ + (3R)-3-Hydroxydecanoyl-[acyl-carrier protein] + 3.98472e-05 prot_AKU27672.1 -> NADPH + H+ + 3-Oxodecanoyl-[acp]  (cytosol)
   Genes: IB49_16180
   Note: Included by getKEGGModelForOrganism (using HMMs)

45. (3R)-3-hydroxydecanoyl-[acyl-carrier-protein]:NADP+ oxidoreductase (reversible) (R04534_REV_EXP_2), EC 1.1.1.100, 1.1.1.-, 2.3.1.85, 2.3.1.86
   NADPH + H+ + 3-Oxodecanoyl-[acp] + 16.1953 prot_AKU26049.1 -> NADP+ + (3R)-3-Hydroxydecanoyl-[acyl-carrier protein]  (cytosol)
   Genes: IB49_05650
   Note: Included by getKEGGModelForOrganism (using HMMs)

46. (3R)-3-hydroxydecanoyl-[acyl-carrier-protein]:NADP+ oxidoreductase (R04534_EXP_2), EC 1.1.1.100, 1.1.1.-, 2.3.1.85, 2.3.1.86
   NADP+ + (3R)-3-Hydroxydecanoyl-[acyl-carrier protein] + 0.231437 prot_AKU26049.1 -> NADPH + H+ + 3-Oxodecanoyl-[acp]  (cytosol)
   Genes: IB49_05650
   Note: Included by getKEGGModelForOrganism (using HMMs)

47. (3R)-3-hydroxydecanoyl-[acyl-carrier-protein]:NADP+ oxidoreductase (reversible) (R04534_REV_EXP_3), EC 1.1.1.100, 1.1.1.-, 2.3.1.85, 2.3.1.86
   NADPH + H+ + 3-Oxodecanoyl-[acp] + 0.0539043 prot_AKU26063.1 -> NADP+ + (3R)-3-Hydroxydecanoyl-[acyl-carrier protein]  (cytosol)
   Genes: IB49_05745
   Note: Included by getKEGGModelForOrganism (using HMMs)

48. (3R)-3-hydroxydecanoyl-[acyl-carrier-protein]:NADP+ oxidoreductase (R04534_EXP_3), EC 1.1.1.100, 1.1.1.-, 2.3.1.85, 2.3.1.86
   NADP+ + (3R)-3-Hydroxydecanoyl-[acyl-carrier protein] + 2.84765 prot_AKU26063.1 -> NADPH + H+ + 3-Oxodecanoyl-[acp]  (cytosol)
   Genes: IB49_05745
   Note: Included by getKEGGModelForOrganism (using HMMs)

49. (3R)-3-hydroxydecanoyl-[acyl-carrier-protein] hydro-lyase (R04535), EC 2.3.1.85, 2.3.1.86, 2.3.1.-, 4.2.1.59
   (3R)-3-Hydroxydecanoyl-[acyl-carrier protein] + 0.0838253 prot_AKU26590.1 -> H2O + trans-Dec-2-enoyl-[acp]  (cytosol)
   Genes: IB49_09195
   Note: Included by getKEGGModelForOrganism (using HMMs)

50. (3R)-3-hydroxydecanoyl-[acyl-carrier-protein] hydro-lyase (reversible) (R04535_REV), EC 2.3.1.85, 2.3.1.86, 2.3.1.-, 4.2.1.59
   H2O + trans-Dec-2-enoyl-[acp] + 0.0154157 prot_AKU26590.1 -> (3R)-3-Hydroxydecanoyl-[acyl-carrier protein]  (cytosol)
   Genes: IB49_09195
   Note: Included by getKEGGModelForOrganism (using HMMs)

51. decanoyl-[acp]:NADP+ trans-2-oxidoreductase (reversible) (R04962_REV_EXP_1), EC 1.3.1.10, 1.3.1.39, 1.3.1.104, 1.3.1.-
   NADPH + H+ + trans-Dec-2-enoyl-[acp] + 0.948087 prot_AKU27169.1 -> NADP+ + Decanoyl-[acp]  (cytosol)
   Genes: IB49_12935
   Note: Included by getKEGGModelForOrganism (using HMMs)

52. decanoyl-[acp]:NADP+ trans-2-oxidoreductase (R04962_EXP_1), EC 1.3.1.10, 1.3.1.39, 1.3.1.104, 1.3.1.-
   NADP+ + Decanoyl-[acp] + 0.0954173 prot_AKU27169.1 -> NADPH + H+ + trans-Dec-2-enoyl-[acp]  (cytosol)
   Genes: IB49_12935
   Note: Included by getKEGGModelForOrganism (using HMMs)

53. decanoyl-[acp]:NADP+ trans-2-oxidoreductase (reversible) (R04962_REV_EXP_2), EC 1.3.1.10, 1.3.1.39, 1.3.1.104, 1.3.1.-
   NADPH + H+ + trans-Dec-2-enoyl-[acp] + 0.0497879 prot_AKU27405.1 -> NADP+ + Decanoyl-[acp]  (cytosol)
   Genes: IB49_14495
   Note: Included by getKEGGModelForOrganism (using HMMs)

54. decanoyl-[acp]:NADP+ trans-2-oxidoreductase (R04962_EXP_2), EC 1.3.1.10, 1.3.1.39, 1.3.1.104, 1.3.1.-
   NADP+ + Decanoyl-[acp] + 0.0166318 prot_AKU27405.1 -> NADPH + H+ + trans-Dec-2-enoyl-[acp]  (cytosol)
   Genes: IB49_14495
   Note: Included by getKEGGModelForOrganism (using HMMs)

55. decenoyl-[acyl-carrier-protein] Delta2-trans-Delta3-cis-isomerase (R07639), EC 5.3.3.14
   trans-Dec-2-enoyl-[acp] + 0.00512263 prot_AKU25376.1 -> cis-Dec-3-enoyl-[acp]  (cytosol)
   Genes: IB49_01445
   Note: Included by getKEGGModelForOrganism (using HMMs)

56. decenoyl-[acyl-carrier-protein] Delta2-trans-Delta3-cis-isomerase (reversible) (R07639_REV), EC 5.3.3.14
   cis-Dec-3-enoyl-[acp] + 0.165397 prot_AKU25376.1 -> trans-Dec-2-enoyl-[acp]  (cytosol)
   Genes: IB49_01445
   Note: Included by getKEGGModelForOrganism (using HMMs)

57. Decanoyl-[acyl-carrier protein]:malonyl-[acyl-carrier-protein] C-acyltransferase (decarboxylating) (R04963), EC 2.3.1.41, 2.3.1.85, 2.3.1.86, 2.3.1.179
   H+ + Malonyl-[acyl-carrier protein] + Decanoyl-[acp] + 0.177188 prot_AKU27378.1 -> CO2 + Acyl-carrier protein + 3-Oxododecanoyl-[acp]  (cytosol)
   Genes: IB49_14345
   Note: Included by getKEGGModelForOrganism (using HMMs)

58. (3R)-3-hydroxydodecanoyl-[acyl-carrier-protein]:NADP+ oxidoreductase (reversible) (R04964_REV_EXP_1), EC 1.1.1.100, 1.1.1.-, 2.3.1.85, 2.3.1.86
   NADPH + H+ + 3-Oxododecanoyl-[acp] + 0.103899 prot_AKU27672.1 -> NADP+ + (R)-3-Hydroxydodecanoyl-[acp]  (cytosol)
   Genes: IB49_16180
   Note: Included by getKEGGModelForOrganism (using HMMs)

59. (3R)-3-hydroxydodecanoyl-[acyl-carrier-protein]:NADP+ oxidoreductase (R04964_EXP_1), EC 1.1.1.100, 1.1.1.-, 2.3.1.85, 2.3.1.86
   NADP+ + (R)-3-Hydroxydodecanoyl-[acp] + 0.767137 prot_AKU27672.1 -> NADPH + H+ + 3-Oxododecanoyl-[acp]  (cytosol)
   Genes: IB49_16180
   Note: Included by getKEGGModelForOrganism (using HMMs)

60. (3R)-3-hydroxydodecanoyl-[acyl-carrier-protein]:NADP+ oxidoreductase (reversible) (R04964_REV_EXP_2), EC 1.1.1.100, 1.1.1.-, 2.3.1.85, 2.3.1.86
   NADPH + H+ + 3-Oxododecanoyl-[acp] + 0.0168535 prot_AKU26049.1 -> NADP+ + (R)-3-Hydroxydodecanoyl-[acp]  (cytosol)
   Genes: IB49_05650
   Note: Included by getKEGGModelForOrganism (using HMMs)

61. (3R)-3-hydroxydodecanoyl-[acyl-carrier-protein]:NADP+ oxidoreductase (R04964_EXP_2), EC 1.1.1.100, 1.1.1.-, 2.3.1.85, 2.3.1.86
   NADP+ + (R)-3-Hydroxydodecanoyl-[acp] + 0.0258346 prot_AKU26049.1 -> NADPH + H+ + 3-Oxododecanoyl-[acp]  (cytosol)
   Genes: IB49_05650
   Note: Included by getKEGGModelForOrganism (using HMMs)

62. (3R)-3-hydroxydodecanoyl-[acyl-carrier-protein]:NADP+ oxidoreductase (reversible) (R04964_REV_EXP_3), EC 1.1.1.100, 1.1.1.-, 2.3.1.85, 2.3.1.86
   NADPH + H+ + 3-Oxododecanoyl-[acp] + 0.0119227 prot_AKU26063.1 -> NADP+ + (R)-3-Hydroxydodecanoyl-[acp]  (cytosol)
   Genes: IB49_05745
   Note: Included by getKEGGModelForOrganism (using HMMs)

63. (3R)-3-hydroxydodecanoyl-[acyl-carrier-protein]:NADP+ oxidoreductase (R04964_EXP_3), EC 1.1.1.100, 1.1.1.-, 2.3.1.85, 2.3.1.86
   NADP+ + (R)-3-Hydroxydodecanoyl-[acp] + 0.0105759 prot_AKU26063.1 -> NADPH + H+ + 3-Oxododecanoyl-[acp]  (cytosol)
   Genes: IB49_05745
   Note: Included by getKEGGModelForOrganism (using HMMs)

64. (3R)-3-hydroxydodecanoyl-[acyl-carrier-protein] hydro-lyase (R04965), EC 2.3.1.85, 2.3.1.86, 2.3.1.-, 4.2.1.59
   (R)-3-Hydroxydodecanoyl-[acp] + 0.172711 prot_AKU26590.1 -> H2O + trans-Dodec-2-enoyl-[acp]  (cytosol)
   Genes: IB49_09195
   Note: Included by getKEGGModelForOrganism (using HMMs)

65. dodecanoyl-[acp]:NADP+ trans-2-oxidoreductase (reversible) (R04725_REV_EXP_1), EC 1.3.1.10, 1.3.1.39, 1.3.1.104, 1.3.1.-
   NADPH + H+ + trans-Dodec-2-enoyl-[acp] + 2.86225e-05 prot_AKU27169.1 -> NADP+ + Dodecanoyl-[acyl-carrier protein]  (cytosol)
   Genes: IB49_12935
   Note: Included by getKEGGModelForOrganism (using HMMs)

66. dodecanoyl-[acp]:NADP+ trans-2-oxidoreductase (R04725_EXP_1), EC 1.3.1.10, 1.3.1.39, 1.3.1.104, 1.3.1.-
   NADP+ + Dodecanoyl-[acyl-carrier protein] + 0.0543912 prot_AKU27169.1 -> NADPH + H+ + trans-Dodec-2-enoyl-[acp]  (cytosol)
   Genes: IB49_12935
   Note: Included by getKEGGModelForOrganism (using HMMs)

67. dodecanoyl-[acp]:NADP+ trans-2-oxidoreductase (reversible) (R04725_REV_EXP_2), EC 1.3.1.10, 1.3.1.39, 1.3.1.104, 1.3.1.-
   NADPH + H+ + trans-Dodec-2-enoyl-[acp] + 0.0192161 prot_AKU27405.1 -> NADP+ + Dodecanoyl-[acyl-carrier protein]  (cytosol)
   Genes: IB49_14495
   Note: Included by getKEGGModelForOrganism (using HMMs)

68. dodecanoyl-[acp]:NADP+ trans-2-oxidoreductase (R04725_EXP_2), EC 1.3.1.10, 1.3.1.39, 1.3.1.104, 1.3.1.-
   NADP+ + Dodecanoyl-[acyl-carrier protein] + 0.234616 prot_AKU27405.1 -> NADPH + H+ + trans-Dodec-2-enoyl-[acp]  (cytosol)
   Genes: IB49_14495
   Note: Included by getKEGGModelForOrganism (using HMMs)

69. (3R)-3-hydroxydodecanoyl-[acyl-carrier-protein] hydro-lyase (reversible) (R04965_REV), EC 2.3.1.85, 2.3.1.86, 2.3.1.-, 4.2.1.59
   H2O + trans-Dodec-2-enoyl-[acp] + 6.8425e-06 prot_AKU26590.1 -> (R)-3-Hydroxydodecanoyl-[acp]  (cytosol)
   Genes: IB49_09195
   Note: Included by getKEGGModelForOrganism (using HMMs)

70. dodecanoyl-[acyl-carrier-protein]:malonyl-[acyl-carrier-protein] C-acyltransferase (decarboxylating) (R04726), EC 2.3.1.41, 2.3.1.85, 2.3.1.86, 2.3.1.179
   H+ + Malonyl-[acyl-carrier protein] + Dodecanoyl-[acyl-carrier protein] + 0.0202886 prot_AKU27378.1 -> CO2 + Acyl-carrier protein + 3-Oxotetradecanoyl-[acp]  (cytosol)
   Genes: IB49_14345
   Note: Included by getKEGGModelForOrganism (using HMMs)

71. (3R)-3-hydroxytetradecanoyl-[acyl-carrier-protein]:NADP+ oxidoreductase (reversible) (R04566_REV_EXP_1), EC 1.1.1.100, 1.1.1.-, 2.3.1.85, 2.3.1.86
   NADPH + 2 H+ + 3-Oxotetradecanoyl-[acp] + 0.169621 prot_AKU27672.1 -> NADP+ + (3R)-3-Hydroxytetradecanoyl-[acyl-carrier protein]  (cytosol)
   Genes: IB49_16180
   Note: Included by getKEGGModelForOrganism (using HMMs)

72. (3R)-3-hydroxytetradecanoyl-[acyl-carrier-protein]:NADP+ oxidoreductase (R04566_EXP_1), EC 1.1.1.100, 1.1.1.-, 2.3.1.85, 2.3.1.86
   NADP+ + (3R)-3-Hydroxytetradecanoyl-[acyl-carrier protein] + 0.388128 prot_AKU27672.1 -> NADPH + 2 H+ + 3-Oxotetradecanoyl-[acp]  (cytosol)
   Genes: IB49_16180
   Note: Included by getKEGGModelForOrganism (using HMMs)

73. (3R)-3-hydroxytetradecanoyl-[acyl-carrier-protein]:NADP+ oxidoreductase (reversible) (R04566_REV_EXP_2), EC 1.1.1.100, 1.1.1.-, 2.3.1.85, 2.3.1.86
   NADPH + 2 H+ + 3-Oxotetradecanoyl-[acp] + 0.093573 prot_AKU26049.1 -> NADP+ + (3R)-3-Hydroxytetradecanoyl-[acyl-carrier protein]  (cytosol)
   Genes: IB49_05650
   Note: Included by getKEGGModelForOrganism (using HMMs)

74. (3R)-3-hydroxytetradecanoyl-[acyl-carrier-protein]:NADP+ oxidoreductase (R04566_EXP_2), EC 1.1.1.100, 1.1.1.-, 2.3.1.85, 2.3.1.86
   NADP+ + (3R)-3-Hydroxytetradecanoyl-[acyl-carrier protein] + 0.781359 prot_AKU26049.1 -> NADPH + 2 H+ + 3-Oxotetradecanoyl-[acp]  (cytosol)
   Genes: IB49_05650
   Note: Included by getKEGGModelForOrganism (using HMMs)

75. (3R)-3-hydroxytetradecanoyl-[acyl-carrier-protein]:NADP+ oxidoreductase (reversible) (R04566_REV_EXP_3), EC 1.1.1.100, 1.1.1.-, 2.3.1.85, 2.3.1.86
   NADPH + 2 H+ + 3-Oxotetradecanoyl-[acp] + 0.187819 prot_AKU26063.1 -> NADP+ + (3R)-3-Hydroxytetradecanoyl-[acyl-carrier protein]  (cytosol)
   Genes: IB49_05745
   Note: Included by getKEGGModelForOrganism (using HMMs)

76. (3R)-3-hydroxytetradecanoyl-[acyl-carrier-protein]:NADP+ oxidoreductase (R04566_EXP_3), EC 1.1.1.100, 1.1.1.-, 2.3.1.85, 2.3.1.86
   NADP+ + (3R)-3-Hydroxytetradecanoyl-[acyl-carrier protein] + 369.923 prot_AKU26063.1 -> NADPH + 2 H+ + 3-Oxotetradecanoyl-[acp]  (cytosol)
   Genes: IB49_05745
   Note: Included by getKEGGModelForOrganism (using HMMs)

77. (3R)-3-hydroxytetradecanoyl-[acyl-carrier-protein] hydro-lyase (R04568), EC 2.3.1.85, 2.3.1.86, 2.3.1.-, 4.2.1.59
   (3R)-3-Hydroxytetradecanoyl-[acyl-carrier protein] + 7.46477 prot_AKU26590.1 -> H2O + H+ + trans-Tetradec-2-enoyl-[acp]  (cytosol)
   Genes: IB49_09195
   Note: Included by getKEGGModelForOrganism (using HMMs)

78. (3R)-3-hydroxytetradecanoyl-[acyl-carrier-protein] hydro-lyase (reversible) (R04568_REV), EC 2.3.1.85, 2.3.1.86, 2.3.1.-, 4.2.1.59
   H2O + H+ + trans-Tetradec-2-enoyl-[acp] + 0.203089 prot_AKU26590.1 -> (3R)-3-Hydroxytetradecanoyl-[acyl-carrier protein]  (cytosol)
   Genes: IB49_09195
   Note: Included by getKEGGModelForOrganism (using HMMs)

79. tetradecanoyl-[acp]:NADP+ trans-2-oxidoreductase (reversible) (R04967_REV_EXP_1), EC 1.3.1.10, 1.3.1.39, 1.3.1.104, 1.3.1.-
   NADPH + H+ + trans-Tetradec-2-enoyl-[acp] + 0.0470693 prot_AKU27169.1 -> NADP+ + Tetradecanoyl-[acp]  (cytosol)
   Genes: IB49_12935
   Note: Included by getKEGGModelForOrganism (using HMMs)

80. tetradecanoyl-[acp]:NADP+ trans-2-oxidoreductase (R04967_EXP_1), EC 1.3.1.10, 1.3.1.39, 1.3.1.104, 1.3.1.-
   NADP+ + Tetradecanoyl-[acp] + 0.269985 prot_AKU27169.1 -> NADPH + H+ + trans-Tetradec-2-enoyl-[acp]  (cytosol)
   Genes: IB49_12935
   Note: Included by getKEGGModelForOrganism (using HMMs)

81. tetradecanoyl-[acp]:NADP+ trans-2-oxidoreductase (reversible) (R04967_REV_EXP_2), EC 1.3.1.10, 1.3.1.39, 1.3.1.104, 1.3.1.-
   NADPH + H+ + trans-Tetradec-2-enoyl-[acp] + 3.86623e-05 prot_AKU27405.1 -> NADP+ + Tetradecanoyl-[acp]  (cytosol)
   Genes: IB49_14495
   Note: Included by getKEGGModelForOrganism (using HMMs)

82. tetradecanoyl-[acp]:NADP+ trans-2-oxidoreductase (R04967_EXP_2), EC 1.3.1.10, 1.3.1.39, 1.3.1.104, 1.3.1.-
   NADP+ + Tetradecanoyl-[acp] + 0.0159692 prot_AKU27405.1 -> NADPH + H+ + trans-Tetradec-2-enoyl-[acp]  (cytosol)
   Genes: IB49_14495
   Note: Included by getKEGGModelForOrganism (using HMMs)

83. Tetradecanoyl-[acyl-carrier protein]:malonyl-[acyl-carrier-protein] C-acyltransferase (decarboxylating) (R04968), EC 2.3.1.41, 2.3.1.85, 2.3.1.86, 2.3.1.179
   H+ + Malonyl-[acyl-carrier protein] + Tetradecanoyl-[acp] + 0.0345397 prot_AKU27378.1 -> CO2 + Acyl-carrier protein + 3-Oxohexadecanoyl-[acp]  (cytosol)
   Genes: IB49_14345
   Note: Included by getKEGGModelForOrganism (using HMMs)

84. (3R)-3-hydroxypalmitoyl-[acyl-carrier-protein]:NADP+ oxidoreductase (reversible) (R04543_REV_EXP_1), EC 1.1.1.100, 1.1.1.-, 2.3.1.85, 2.3.1.86
   NADPH + H+ + 3-Oxohexadecanoyl-[acp] + 0.0438624 prot_AKU27672.1 -> NADP+ + (3R)-3-Hydroxypalmitoyl-[acyl-carrier protein]  (cytosol)
   Genes: IB49_16180
   Note: Included by getKEGGModelForOrganism (using HMMs)

85. (3R)-3-hydroxypalmitoyl-[acyl-carrier-protein]:NADP+ oxidoreductase (R04543_EXP_1), EC 1.1.1.100, 1.1.1.-, 2.3.1.85, 2.3.1.86
   NADP+ + (3R)-3-Hydroxypalmitoyl-[acyl-carrier protein] + 6.65643e-06 prot_AKU27672.1 -> NADPH + H+ + 3-Oxohexadecanoyl-[acp]  (cytosol)
   Genes: IB49_16180
   Note: Included by getKEGGModelForOrganism (using HMMs)

86. (3R)-3-hydroxypalmitoyl-[acyl-carrier-protein]:NADP+ oxidoreductase (reversible) (R04543_REV_EXP_2), EC 1.1.1.100, 1.1.1.-, 2.3.1.85, 2.3.1.86
   NADPH + H+ + 3-Oxohexadecanoyl-[acp] + 0.021068 prot_AKU26049.1 -> NADP+ + (3R)-3-Hydroxypalmitoyl-[acyl-carrier protein]  (cytosol)
   Genes: IB49_05650
   Note: Included by getKEGGModelForOrganism (using HMMs)

87. (3R)-3-hydroxypalmitoyl-[acyl-carrier-protein]:NADP+ oxidoreductase (R04543_EXP_2), EC 1.1.1.100, 1.1.1.-, 2.3.1.85, 2.3.1.86
   NADP+ + (3R)-3-Hydroxypalmitoyl-[acyl-carrier protein] + 0.120876 prot_AKU26049.1 -> NADPH + H+ + 3-Oxohexadecanoyl-[acp]  (cytosol)
   Genes: IB49_05650
   Note: Included by getKEGGModelForOrganism (using HMMs)

88. (3R)-3-hydroxypalmitoyl-[acyl-carrier-protein]:NADP+ oxidoreductase (reversible) (R04543_REV_EXP_3), EC 1.1.1.100, 1.1.1.-, 2.3.1.85, 2.3.1.86
   NADPH + H+ + 3-Oxohexadecanoyl-[acp] + 0.0376569 prot_AKU26063.1 -> NADP+ + (3R)-3-Hydroxypalmitoyl-[acyl-carrier protein]  (cytosol)
   Genes: IB49_05745
   Note: Included by getKEGGModelForOrganism (using HMMs)

89. (3R)-3-hydroxypalmitoyl-[acyl-carrier-protein]:NADP+ oxidoreductase (R04543_EXP_3), EC 1.1.1.100, 1.1.1.-, 2.3.1.85, 2.3.1.86
   NADP+ + (3R)-3-Hydroxypalmitoyl-[acyl-carrier protein] + 0.225329 prot_AKU26063.1 -> NADPH + H+ + 3-Oxohexadecanoyl-[acp]  (cytosol)
   Genes: IB49_05745
   Note: Included by getKEGGModelForOrganism (using HMMs)

90. (3R)-3-hydroxypalmitoyl-[acyl-carrier-protein] hydro-lyase (R04544), EC 2.3.1.85, 2.3.1.86, 2.3.1.-, 4.2.1.59
   (3R)-3-Hydroxypalmitoyl-[acyl-carrier protein] + 7.07427e-05 prot_AKU26590.1 -> H2O + trans-Hexadec-2-enoyl-[acp]  (cytosol)
   Genes: IB49_09195
   Note: Included by getKEGGModelForOrganism (using HMMs)

91. (3R)-3-hydroxypalmitoyl-[acyl-carrier-protein] hydro-lyase (reversible) (R04544_REV), EC 2.3.1.85, 2.3.1.86, 2.3.1.-, 4.2.1.59
   H2O + trans-Hexadec-2-enoyl-[acp] + 3.49172e-05 prot_AKU26590.1 -> (3R)-3-Hydroxypalmitoyl-[acyl-carrier protein]  (cytosol)
   Genes: IB49_09195
   Note: Included by getKEGGModelForOrganism (using HMMs)

92. hexadecanoyl-[acp]:NADP+ trans-2-oxidoreductase (reversible) (R04970_REV_EXP_1), EC 1.3.1.10, 1.3.1.39, 1.3.1.104, 1.3.1.-
   NADPH + H+ + trans-Hexadec-2-enoyl-[acp] + 1.18991 prot_AKU27169.1 -> NADP+ + Hexadecanoyl-[acp]  (cytosol)
   Genes: IB49_12935
   Note: Included by getKEGGModelForOrganism (using HMMs)

93. Oleoyl-[acyl-carrier-protein] hydrolase (R01706_EXP_1)
   H2O + Hexadecanoyl-[acp] + 0.395318 prot_AKU25275.1 -> H+ + Acyl-carrier protein + Hexadecanoic acid  (cytosol)
   Genes: IB49_00680

94. Oleoyl-[acyl-carrier-protein] hydrolase (R01706_EXP_2)
   H2O + Hexadecanoyl-[acp] + 0.000208216 prot_AKU25364.1 -> H+ + Acyl-carrier protein + Hexadecanoic acid  (cytosol)
   Genes: IB49_01350

95. Oleoyl-[acyl-carrier-protein] hydrolase (R01706_EXP_3)
   H2O + Hexadecanoyl-[acp] + 0.0218059 prot_AKU27963.1 -> H+ + Acyl-carrier protein + Hexadecanoic acid  (cytosol)
   Genes: IB49_18150

96. hexadecanoyl-[acp]:NADP+ trans-2-oxidoreductase (R04970_EXP_1), EC 1.3.1.10, 1.3.1.39, 1.3.1.104, 1.3.1.-
   NADP+ + Hexadecanoyl-[acp] + 0.040078 prot_AKU27169.1 -> NADPH + H+ + trans-Hexadec-2-enoyl-[acp]  (cytosol)
   Genes: IB49_12935
   Note: Included by getKEGGModelForOrganism (using HMMs)

97. hexadecanoyl-[acp]:NADP+ trans-2-oxidoreductase (reversible) (R04970_REV_EXP_2), EC 1.3.1.10, 1.3.1.39, 1.3.1.104, 1.3.1.-
   NADPH + H+ + trans-Hexadec-2-enoyl-[acp] + 0.0425182 prot_AKU27405.1 -> NADP+ + Hexadecanoyl-[acp]  (cytosol)
   Genes: IB49_14495
   Note: Included by getKEGGModelForOrganism (using HMMs)

98. hexadecanoyl-[acp]:NADP+ trans-2-oxidoreductase (R04970_EXP_2), EC 1.3.1.10, 1.3.1.39, 1.3.1.104, 1.3.1.-
   NADP+ + Hexadecanoyl-[acp] + 0.00468018 prot_AKU27405.1 -> NADPH + H+ + trans-Hexadec-2-enoyl-[acp]  (cytosol)
   Genes: IB49_14495
   Note: Included by getKEGGModelForOrganism (using HMMs)

99. 3oxoacyl-acp synthase (c18:0) (R07762), EC 2.3.1.41, 2.3.1.179, 2.3.1.199, 2.3.1.-
   H+ + Malonyl-[acyl-carrier protein] + Hexadecanoyl-[acp] + 0.514564 prot_AKU27378.1 -> CO2 + Acyl-carrier protein + 3-Oxostearoyl-[acp]  (cytosol)
   Genes: IB49_14345
   Note: Included by getKEGGModelForOrganism (using HMMs)

100. 3oxoacyl-acp reductase (c18:0) (R07763_EXP_1), EC 1.1.1.100, 2.3.1.-
   NADPH + H+ + 3-Oxostearoyl-[acp] + 0.0791814 prot_AKU27672.1 -> NADP+ + (R)-3-Hydroxyoctadecanoyl-[acp]  (cytosol)
   Genes: IB49_16180
   Note: Included by getKEGGModelForOrganism (using HMMs)

101. (reversible) (R07763_REV_EXP_1), EC 1.1.1.100, 2.3.1.-
   NADP+ + (R)-3-Hydroxyoctadecanoyl-[acp] + 0.00262964 prot_AKU27672.1 -> NADPH + H+ + 3-Oxostearoyl-[acp]  (cytosol)
   Genes: IB49_16180
   Note: Included by getKEGGModelForOrganism (using HMMs)

102. 3oxoacyl-acp reductase (c18:0) (R07763_EXP_2), EC 1.1.1.100, 2.3.1.-
   NADPH + H+ + 3-Oxostearoyl-[acp] + 0.0685465 prot_AKU26049.1 -> NADP+ + (R)-3-Hydroxyoctadecanoyl-[acp]  (cytosol)
   Genes: IB49_05650
   Note: Included by getKEGGModelForOrganism (using HMMs)

103. (reversible) (R07763_REV_EXP_2), EC 1.1.1.100, 2.3.1.-
   NADP+ + (R)-3-Hydroxyoctadecanoyl-[acp] + 2.58869e-05 prot_AKU26049.1 -> NADPH + H+ + 3-Oxostearoyl-[acp]  (cytosol)
   Genes: IB49_05650
   Note: Included by getKEGGModelForOrganism (using HMMs)

104. 3oxoacyl-acp reductase (c18:0) (R07763_EXP_3), EC 1.1.1.100, 2.3.1.-
   NADPH + H+ + 3-Oxostearoyl-[acp] + 0.00068172 prot_AKU26063.1 -> NADP+ + (R)-3-Hydroxyoctadecanoyl-[acp]  (cytosol)
   Genes: IB49_05745
   Note: Included by getKEGGModelForOrganism (using HMMs)

105. (reversible) (R07763_REV_EXP_3), EC 1.1.1.100, 2.3.1.-
   NADP+ + (R)-3-Hydroxyoctadecanoyl-[acp] + 0.0180115 prot_AKU26063.1 -> NADPH + H+ + 3-Oxostearoyl-[acp]  (cytosol)
   Genes: IB49_05745
   Note: Included by getKEGGModelForOrganism (using HMMs)

106. 3hydroxyacyl-acp dehydratase (c18:0) (R07764), EC 2.3.1.-, 4.2.1.-
   (R)-3-Hydroxyoctadecanoyl-[acp] + 0.664641 prot_AKU26590.1 -> H2O + (2E)-Octadecenoyl-[acp]  (cytosol)
   Genes: IB49_09195
   Note: Included by getKEGGModelForOrganism (using HMMs)

107. (reversible) (R07764_REV), EC 2.3.1.-, 4.2.1.-
   H2O + (2E)-Octadecenoyl-[acp] + 0.0388997 prot_AKU26590.1 -> (R)-3-Hydroxyoctadecanoyl-[acp]  (cytosol)
   Genes: IB49_09195
   Note: Included by getKEGGModelForOrganism (using HMMs)

108. octadecanoyl-[acp]:NAD+ trans-2-oxidoreductase (R07765_EXP_1), EC 1.3.1.9, 1.3.1.-, 2.3.1.-
   NADH + H+ + (2E)-Octadecenoyl-[acp] + 0.222164 prot_AKU27405.1 -> NAD+ + Octadecanoyl-[acyl-carrier protein]  (cytosol)
   Genes: IB49_14495
   Note: Included by getKEGGModelForOrganism (using HMMs)

109. octadecanoyl-[acp]:NAD+ trans-2-oxidoreductase (reversible) (R07765_REV_EXP_1), EC 1.3.1.9, 1.3.1.-, 2.3.1.-
   NAD+ + Octadecanoyl-[acyl-carrier protein] + 0.159598 prot_AKU27405.1 -> NADH + H+ + (2E)-Octadecenoyl-[acp]  (cytosol)
   Genes: IB49_14495
   Note: Included by getKEGGModelForOrganism (using HMMs)

110. octadecanoyl-[acp]:NAD+ trans-2-oxidoreductase (R07765_EXP_2), EC 1.3.1.9, 1.3.1.-, 2.3.1.-
   NADH + H+ + (2E)-Octadecenoyl-[acp] + 0.848356 prot_AKU25365.1 -> NAD+ + Octadecanoyl-[acyl-carrier protein]  (cytosol)
   Genes: IB49_01360
   Note: Included by getKEGGModelForOrganism (using HMMs)

111. octadecanoyl-[acp]:NAD+ trans-2-oxidoreductase (reversible) (R07765_REV_EXP_2), EC 1.3.1.9, 1.3.1.-, 2.3.1.-
   NAD+ + Octadecanoyl-[acyl-carrier protein] + 0.287055 prot_AKU25365.1 -> NADH + H+ + (2E)-Octadecenoyl-[acp]  (cytosol)
   Genes: IB49_01360
   Note: Included by getKEGGModelForOrganism (using HMMs)

112. fatty-acyl-ACP hydrolase (R08163_EXP_1)
   H2O + Octadecanoyl-[acyl-carrier protein] + 0.00718029 prot_AKU25275.1 -> Acyl-carrier protein + ocdca  (cytosol)
   Genes: IB49_00680

113. fatty-acyl-ACP hydrolase (R08163_EXP_2)
   H2O + Octadecanoyl-[acyl-carrier protein] + 0.117783 prot_AKU25364.1 -> Acyl-carrier protein + ocdca  (cytosol)
   Genes: IB49_01350

114. fatty-acyl-ACP hydrolase (R08163_EXP_3)
   H2O + Octadecanoyl-[acyl-carrier protein] + 1.73608e-05 prot_AKU27963.1 -> Acyl-carrier protein + ocdca  (cytosol)
   Genes: IB49_18150

115. fatty-acyl-ACP hydrolase (R08159_EXP_1)
   H2O + Tetradecanoyl-[acp] + 0.0218793 prot_AKU25275.1 -> Acyl-carrier protein + Myristic acid  (cytosol)
   Genes: IB49_00680

116. fatty-acyl-ACP hydrolase (R08159_EXP_2)
   H2O + Tetradecanoyl-[acp] + 0.0222858 prot_AKU25364.1 -> Acyl-carrier protein + Myristic acid  (cytosol)
   Genes: IB49_01350

117. fatty-acyl-ACP hydrolase (R08159_EXP_3)
   H2O + Tetradecanoyl-[acp] + 1.23174 prot_AKU27963.1 -> Acyl-carrier protein + Myristic acid  (cytosol)
   Genes: IB49_18150

118. acetyl-CoA:malonyl-[acyl-carrier protein] C-acetyltransferase (decarboxylating) (R10707), EC 2.3.1.180
   Acetyl-CoA + H+ + Malonyl-[acyl-carrier protein] + 1.66698 prot_AKU27377.1 -> CoA + CO2 + Acetoacetyl-[acp]  (cytosol)
   Genes: IB49_14340
   Note: Included by getKEGGModelForOrganism (using HMMs)

Genes: IB49_16175, IB49_00680, IB49_01350, IB49_18150, IB49_14345, IB49_09195, IB49_12935, IB49_14495, IB49_16180, IB49_05650, IB49_05745, IB49_01445, IB49_01360, IB49_14340